AGORA2 Streptococcus mutans U2B: Flavonoid, isoflavonoid, and polyphenol metabolism
Organism: Streptococcus mutans U2B
15 reactions and 15 genes.

1. S-Adenosyl-L-methionine:zymosterol C-methyltransferase
   S-Adenosyl-L-methionine + zymosterol <=> S-Adenosyl-L-homocysteine + Fecosterol + H+  (cytosol)
   Genes: WP_002263663.1 or SMU101_RS00550

2. S-Adenosyl-L-methionine: Cycloartenol Methyltransferase
   S-Adenosyl-L-methionine + Cycloartenol <=> 24-Methylenecycloartanol + S-Adenosyl-L-homocysteine + H+  (cytosol)
   Genes: WP_002263663.1 or SMU101_RS00550

3. hydroxycinnamoyl-CoA:anthocyanidin 3,5-diglucoside 5-O-glucoside-6-O-hydroxycinnamoyltransferase
   Caffeoyl-CoA + Pelargonidin 3,5-di-beta-D-glucoside <=> CoA + H+ + Pelargonidin 3-glucoside 5-caffeoylglucoside  (cytosol)
   Genes: SMU101_RS00795

4. hydroxycinnamoyl-CoA:anthocyanidin 3,5-diglucoside 5-O-glucoside-6-O-hydroxycinnamoyltransferase
   Caffeoyl-CoA + Delphinidin 3,5-diglucoside <=> CoA + Delphinidin 3-glucoside 5-caffoyl-glucoside + H+  (cytosol)
   Genes: SMU101_RS00795

5. hydroxycinnamoyl-CoA:anthocyanidin 3,5-diglucoside 5-O-glucoside-6-O-hydroxycinnamoyltransferase
   4-coumaroyl-CoA(4-) + Pelargonidin 3,5-di-beta-D-glucoside <=> Pelargonidin 3-O-beta-D-glucoside 5-O-(6-coumaroyl-beta-D-glucoside) + CoA  (cytosol)
   Genes: SMU101_RS00795

6. hydroxycinnamoyl-CoA:anthocyanidin 3,5-diglucoside 5-O-glucoside-6-O-hydroxycinnamoyltransferase
   4-coumaroyl-CoA(4-) + Delphinidin 3,5-diglucoside <=> Delphinidin 3-O-beta-D-glucoside 5-O-(6-coumaroyl-beta-D-glucoside) + CoA  (cytosol)
   Genes: SMU101_RS00795

7. hydroxycinnamoyl-CoA:anthocyanidin 3,5-diglucoside 5-O-glucoside-6-O-hydroxycinnamoyltransferase
   Caffeoyl-CoA + Cyanin <=> Cyanidin 3-glucoside 5-caffeoylglucoside + CoA + H+  (cytosol)
   Genes: SMU101_RS00795

8. hydroxycinnamoyl-CoA:anthocyanidin 3,5-diglucoside 5-O-glucoside-6-O-hydroxycinnamoyltransferase
   4-coumaroyl-CoA(4-) + Cyanin <=> Cyanidin 3-O-beta-D-glucoside 5-O-(6-coumaroyl-beta-D-glucoside) + CoA  (cytosol)
   Genes: SMU101_RS00795

9. (R)-mandelate:NAD+ 2-oxidoreductase
   NAD+ + (R)-Mandelate <=> Benzoylformate + H+ + NADH  (cytosol)
   Genes: WP_002262853.1 or SMU101_RS04485

10. (R)-(+)-Citronellal:NAD+ Oxidoreductase
   H2O + NAD+ + (R)-(+)-Citronellal <=> Citronellate + 2 H+ + NADH  (cytosol)
   Genes: SMU101_RS04485 or WP_002262853.1

11. (S)-(-)-Citronellal:NAD+ Oxidoreductase
   H2O + NAD+ + (S)-3,7-Dimethyloct-6-enal <=> Citronellate + 2 H+ + NADH  (cytosol)
   Genes: SMU101_RS04485 or WP_002262853.1

12. thiomorpholine-3-carboxylate:NADP+ 5,6-oxidoreductase
   NADP+ + Thiomorpholine 3-carboxylate <=> 3,4-Dehydrothiomorpholine-3-carboxylate + H+ + NADPH  (cytosol)
   Genes: I6L88_RS09460 or I6L88_RS03975 or WP_002262250.1 or WP_002262026.1

13. thiomorpholine-3-carboxylate:NAD+ 5,6-oxidoreductase
   NAD+ + Thiomorpholine 3-carboxylate <=> 3,4-Dehydrothiomorpholine-3-carboxylate + H+ + NADH  (cytosol)
   Genes: WP_002262250.1 or WP_002262026.1 or I6L88_RS09460 or I6L88_RS03975

14. violaxanthin-neoxanthin isomerase (epoxide-opening)
   Violaxanthin <=> Neoxanthin  (cytosol)
   Genes: SMU101_RS02535 or I6L88_RS05645 or WP_002262238.1 or I6L88_RS03910 or WP_002262237.1 or WP_002263410.1

15. violaxanthin-neoxanthin isomerase (epoxide-opening)
   9-cis-Neoxanthin <=> 9-cis-Violaxanthin  (cytosol)
   Genes: WP_002263410.1 or WP_002262237.1 or I6L88_RS03910 or WP_002262238.1 or I6L88_RS05645 or SMU101_RS02535